Pathway: Biosynthesis of secondary metabolites - Planococcus donghaensis (part 3 of 3)
KEGG pathway pdg01110
Organism: Planococcus donghaensis (Prokaryotes > Bacteria > Bacilli > Planococcus)
Genes are placed on KEGG's reference pathway by orthology. The organism may not use every step.

[Further reactions]
  Phosphatidate <=> 1-Acyl-sn-glycerol 3-phosphate. Phosphatidate + CoA <=> 1-Acyl-sn-glycerol 3-phosphate + Acyl-CoA (R02241, EC 2.3.1.51). Catalysed by 1-acyl-sn-glycerol-3-phosphate acyltransferase: BCM40_06240, BCM40_07120.
  1,2-Diacyl-sn-glycerol <=> Phosphatidate. ATP + 1,2-Diacyl-sn-glycerol <=> ADP + Phosphatidate (R02240, EC 2.7.1.107). Catalysed by diacylglycerol kinase (ATP): BCM40_11855.
  Links 1,2-Diacyl-sn-glycerol and Sulfoquinovosyldiacylglycerol. UDP-6-sulfoquinovose + 1,2-Diacyl-sn-glycerol <=> Sulfoquinovosyldiacylglycerol + UDP (R06867). Catalysed by sulfoquinovosyltransferase: BCM40_12285.
  ADP <=> ATP. ATP + NDP <=> ADP + Nucleoside triphosphate (R00331, EC 2.7.4.6). Catalysed by nucleoside-diphosphate kinase: BCM40_06305.
  L-Ornithine <=> L-Glutamate 5-semialdehyde. L-Ornithine + 2-Oxoglutarate <=> L-Glutamate 5-semialdehyde + L-Glutamate (R00667, EC 2.6.1.13). Catalysed by ornithine--oxo-acid transaminase: BCM40_10600.
  L-Glutamate 5-semialdehyde <=> L-Glutamyl 5-phosphate. L-Glutamate 5-semialdehyde + Orthophosphate + NADP+ <=> L-Glutamyl 5-phosphate + NADPH + H+ (R03313, EC 1.2.1.41). Catalysed by glutamate-5-semialdehyde dehydrogenase: BCM40_00495, BCM40_03625.
  S-Adenosylmethioninamine + Putrescine <=> Spermidine. S-Adenosylmethioninamine + Putrescine <=> 5'-Methylthioadenosine + Spermidine (R01920, EC 2.5.1.16). Catalysed by spermidine synthase: BCM40_02960.
  sn-Glycerol 3-phosphate <=> Glycerone phosphate. sn-Glycerol 3-phosphate + NAD+ <=> Glycerone phosphate + NADH + H+ (R00842, EC 1.1.1.94). Catalysed by glycerol-3-phosphate dehydrogenase (NAD(P)+): BCM40_06260.
  sn-Glycerol 3-phosphate <=> Glycerone phosphate. sn-Glycerol 3-phosphate + NADP+ <=> Glycerone phosphate + NADPH + H+ (R00844, EC 1.1.1.94). Catalysed by glycerol-3-phosphate dehydrogenase (NAD(P)+): BCM40_06260.
  sn-Glycerol 3-phosphate <=> Glycerone phosphate. sn-Glycerol 3-phosphate + FAD <=> Glycerone phosphate + FADH2 (R00848, EC 1.1.5.3). Catalysed by glycerol-3-phosphate dehydrogenase: BCM40_04040.
  sn-Glycerol 3-phosphate <=> 1-Acyl-sn-glycerol 3-phosphate. Acyl phosphate + sn-Glycerol 3-phosphate <=> 1-Acyl-sn-glycerol 3-phosphate + Orthophosphate (R12241, EC 2.3.1.275). Catalysed by acyl phosphate:glycerol-3-phosphate acyltransferase: BCM40_02595, BCM40_02760, BCM40_08510.
  D-Ribulose 5-phosphate <=> D-Xylulose 5-phosphate (R01529, EC 5.1.3.1). Catalysed by ribulose-phosphate 3-epimerase: BCM40_05570.
  2-Polyprenyl-6-methoxy-1,4-benzoquinone <=> 2-Polyprenyl-3-methyl-6-methoxy-1,4-benzoquinone. 2-Polyprenyl-6-methoxy-1,4-benzoquinone + S-Adenosyl-L-methionine <=> 2-Polyprenyl-3-methyl-6-methoxy-1,4-benzoquinone + S-Adenosyl-L-homocysteine (R08774). Catalysed by demethylmenaquinone methyltransferase / 2-methoxy-6-polyprenyl-1,4-benzoquinol methylase: BCM40_06295.
  D-Fructose 6-phosphate <=> D-Fructose 1,6-bisphosphate. ATP + D-Fructose 6-phosphate <=> ADP + D-Fructose 1,6-bisphosphate (R00756, EC 2.7.1.11). Catalysed by 6-phosphofructokinase 1: BCM40_09940.
  D-Fructose 1,6-bisphosphate <=> Glycerone phosphate + D-Glyceraldehyde 3-phosphate (R01068, EC 4.1.2.13). Catalysed by fructose-bisphosphate aldolase, class I: BCM40_12405; fructose-bisphosphate aldolase, class II: BCM40_03115.
  D-Glyceraldehyde 3-phosphate <=> Glycerone phosphate (R01015, EC 5.3.1.1). Catalysed by triosephosphate isomerase (TIM): BCM40_10960.
  D-Glyceraldehyde 3-phosphate <=> 3-Phospho-D-glyceroyl phosphate. D-Glyceraldehyde 3-phosphate + Orthophosphate + NAD+ <=> 3-Phospho-D-glyceroyl phosphate + NADH + H+ (R01061, EC 1.2.1.12, 1.2.1.59). Catalysed by glyceraldehyde 3-phosphate dehydrogenase (phosphorylating): BCM40_10970; glyceraldehyde-3-phosphate dehydrogenase (NAD(P)+) (phosphorylating): BCM40_09865.
  D-Glyceraldehyde 3-phosphate <=> 3-Phospho-D-glyceroyl phosphate. D-Glyceraldehyde 3-phosphate + Orthophosphate + NADP+ <=> 3-Phospho-D-glyceroyl phosphate + NADPH + H+ (R01063, EC 1.2.1.59). Catalysed by glyceraldehyde-3-phosphate dehydrogenase (NAD(P)+) (phosphorylating): BCM40_09865.
  D-Glyceraldehyde 3-phosphate + D-Fructose 6-phosphate <=> D-Erythrose 4-phosphate + D-Xylulose 5-phosphate. D-Fructose 6-phosphate + D-Glyceraldehyde 3-phosphate <=> D-Erythrose 4-phosphate + D-Xylulose 5-phosphate (R01067, EC 2.2.1.1). Catalysed by transketolase: BCM40_06050.
  D-Glyceraldehyde 3-phosphate + Sedoheptulose 7-phosphate <=> D-Xylulose 5-phosphate + D-Ribose 5-phosphate. Sedoheptulose 7-phosphate + D-Glyceraldehyde 3-phosphate <=> D-Ribose 5-phosphate + D-Xylulose 5-phosphate (R01641, EC 2.2.1.1). Catalysed by transketolase: BCM40_06050.
  D-Ribose 5-phosphate <=> 5-Phospho-alpha-D-ribose 1-diphosphate. ATP + D-Ribose 5-phosphate <=> AMP + 5-Phospho-alpha-D-ribose 1-diphosphate (R01049, EC 2.7.6.1). Catalysed by ribose-phosphate pyrophosphokinase: BCM40_01080, BCM40_15875.
  D-Ribose 5-phosphate <=> D-Ribulose 5-phosphate (R01056, EC 5.3.1.6). Catalysed by ribose 5-phosphate isomerase B: BCM40_03170.
  D-Glyceraldehyde 3-phosphate + Sedoheptulose 7-phosphate <=> D-Erythrose 4-phosphate + D-Fructose 6-phosphate. Sedoheptulose 7-phosphate + D-Glyceraldehyde 3-phosphate <=> D-Erythrose 4-phosphate + D-Fructose 6-phosphate (R08575, EC 2.2.1.2). Catalysed by transaldolase: BCM40_03120.
  D-Fructose 6-phosphate <=> D-Fructose 1,6-bisphosphate. D-Fructose 1,6-bisphosphate + H2O <=> D-Fructose 6-phosphate + Orthophosphate (R00762, EC 3.1.3.11). Catalysed by fructose-1,6-bisphosphatase II: BCM40_03130; fructose-1,6-bisphosphatase III: BCM40_08480.
  L-2-Aminoadipate <=> 2-Oxoadipate. L-2-Aminoadipate + 2-Oxoglutarate <=> 2-Oxoadipate + L-Glutamate (R01939, EC 2.6.1.39). Catalysed by 2-aminoadipate transaminase: BCM40_12415.
  2-Oxoadipate <=> Glutaryl-CoA. 2-Oxoadipate + CoA + NAD+ <=> Glutaryl-CoA + CO2 + NADH + H+ (R01933, EC 1.2.1.-). Catalysed by dihydrolipoyl dehydrogenase: BCM40_05110, BCM40_08705; 2-oxoglutarate dehydrogenase E2 component (dihydrolipoamide succinyltransferase): BCM40_07200.
  Indole <=> L-Tryptophan. L-Serine + Indole <=> L-Tryptophan + H2O (R00674, EC 4.2.1.20). Catalysed by tryptophan synthase alpha chain: BCM40_13845; tryptophan synthase beta chain: BCM40_13850.
  S-Adenosyl-L-methionine <=> S-Adenosylmethioninamine. S-Adenosyl-L-methionine + H+ <=> S-Adenosylmethioninamine + CO2 (R00178, EC 4.1.1.50). Catalysed by S-adenosylmethionine decarboxylase: BCM40_09860.
  2,3,4,5-Tetrahydrodipicolinate <=> N-Acetyl-L-2-amino-6-oxopimelate. 2,3,4,5-Tetrahydrodipicolinate + Acetyl-CoA + H2O <=> N-Acetyl-L-2-amino-6-oxopimelate + CoA (R04364, EC 2.3.1.89). Catalysed by tetrahydrodipicolinate N-acetyltransferase: BCM40_05005.
  L-Arginine <=> Urea + L-Ornithine. L-Arginine + H2O <=> L-Ornithine + Urea (R00551, EC 3.5.3.1). Catalysed by arginase: BCM40_15225, BCM40_16155.
  L-Arginine <=> Agmatine. L-Arginine <=> Agmatine + CO2 (R00566, EC 4.1.1.19). Catalysed by arginine decarboxylase: BCM40_05120.
  Agmatine <=> Putrescine. Agmatine + H2O <=> Putrescine + Urea (R01157, EC 3.5.3.11). Catalysed by agmatinase: BCM40_02965.
  Propanoyl-CoA <=> (S)-Methylmalonyl-CoA. ATP + Propanoyl-CoA + HCO3- <=> ADP + Orthophosphate + (S)-Methylmalonyl-CoA (R01859, EC 6.4.1.3). Catalysed by propionyl-CoA carboxylase beta subunit: BCM40_08655.
  Prephenate <=> 3-(4-Hydroxyphenyl)pyruvate. Prephenate + NAD+ <=> 3-(4-Hydroxyphenyl)pyruvate + CO2 + NADH + H+ (R01728, EC 1.3.1.12). Catalysed by prephenate dehydrogenase: BCM40_06325.
  Isocitrate <=> Oxalosuccinate. Isocitrate + NADP+ <=> Oxalosuccinate + NADPH + H+ (R01899, EC 1.1.1.42). Catalysed by isocitrate dehydrogenase: BCM40_09920.
  Oxalosuccinate <=> 2-Oxoglutarate. Oxalosuccinate <=> 2-Oxoglutarate + CO2 (R00268, EC 1.1.1.42). Catalysed by isocitrate dehydrogenase: BCM40_09920.
  (S)-Malate <=> Oxaloacetate. (S)-Malate + Quinone <=> Oxaloacetate + Hydroquinone (R00361, EC 1.1.5.4). Catalysed by malate dehydrogenase (quinone): BCM40_00430.
  (S)-Malate <=> Fumarate. (S)-Malate <=> Fumarate + H2O (R01082, EC 4.2.1.2). Catalysed by fumarate hydratase, class II: BCM40_14080.
  D-Glucose 1-phosphate <=> alpha-D-Glucose 6-phosphate (R00959, EC 5.4.2.2). Catalysed by phosphoglucomutase: BCM40_11380.
  alpha-D-Glucose 6-phosphate <=> beta-D-Glucose 6-phosphate (R02739, EC 5.3.1.9). Catalysed by glucose-6-phosphate isomerase: BCM40_12150.
  D-Glucono-1,5-lactone 6-phosphate <=> 6-Phospho-D-gluconate. D-Glucono-1,5-lactone 6-phosphate + H2O <=> 6-Phospho-D-gluconate (R02035, EC 3.1.1.31). Catalysed by 6-phosphogluconolactonase: BCM40_14505.
  6-Phospho-D-gluconate <=> D-Ribulose 5-phosphate. 6-Phospho-D-gluconate + NADP+ <=> D-Ribulose 5-phosphate + CO2 + NADPH + H+ (R01528, EC 1.1.1.44). Catalysed by 6-phosphogluconate dehydrogenase: BCM40_00635.
  6-Phospho-D-gluconate <=> D-Ribulose 5-phosphate. 6-Phospho-D-gluconate + NAD+ <=> D-Ribulose 5-phosphate + CO2 + NADH + H+ (R10221, EC 1.1.1.343). Catalysed by 6-phosphogluconate dehydrogenase: BCM40_00635.
  alpha-D-Glucose 6-phosphate <=> beta-D-Fructose 6-phosphate (R02740, EC 5.3.1.9). Catalysed by glucose-6-phosphate isomerase: BCM40_12150.
  alpha-D-Glucose 6-phosphate <=> D-Fructose 6-phosphate (R13199, EC 5.3.1.9). Catalysed by glucose-6-phosphate isomerase: BCM40_12150.
  D-Glucose 1-phosphate <=> D-Glucose 6-phosphate (R08639, EC 5.4.2.2). Catalysed by phosphoglucomutase: BCM40_11380.
  D-Glucose 6-phosphate <=> D-Glucose. ATP + D-Glucose <=> ADP + D-Glucose 6-phosphate (R00299, EC 2.7.1.2). Catalysed by glucokinase: BCM40_13075.
  D-Gluconic acid <=> 6-Phospho-D-gluconate. ATP + D-Gluconic acid <=> ADP + 6-Phospho-D-gluconate (R01737, EC 2.7.1.12). Catalysed by gluconokinase: BCM40_00645.
  D-Glucose 6-phosphate <=> D-Fructose 6-phosphate (R00771, EC 5.3.1.9). Catalysed by glucose-6-phosphate isomerase: BCM40_12150.
  1D-myo-Inositol 3-phosphate <=> myo-Inositol. 1D-myo-Inositol 3-phosphate + H2O <=> myo-Inositol + Orthophosphate (R01187, EC 3.1.3.25). Catalysed by myo-inositol-1(or 4)-monophosphatase: BCM40_05145.
  Starch <=> D-Glucose 1-phosphate. Starch + Orthophosphate <=> Amylose + D-Glucose 1-phosphate (R02111, EC 2.4.1.1). Catalysed by glycogen phosphorylase: BCM40_14470; pullulanase: BCM40_03660.
  alpha,alpha-Trehalose <=> D-Glucose. alpha,alpha-Trehalose + Orthophosphate <=> D-Glucose + beta-D-Glucose 1-phosphate (R02727, EC 2.4.1.64). Catalysed by alpha,alpha-trehalose phosphorylase: BCM40_01230.
  L-Homoserine <=> O-Succinyl-L-homoserine. Succinyl-CoA + L-Homoserine <=> CoA + O-Succinyl-L-homoserine (R01777, EC 2.3.1.46). Catalysed by homoserine O-acetyltransferase/O-succinyltransferase: BCM40_02605.
  O-Succinyl-L-homoserine <=> Succinate + L-Cystathionine. O-Succinyl-L-homoserine + L-Cysteine <=> L-Cystathionine + Succinate (R03260, EC 2.5.1.48). Catalysed by cystathionine gamma-synthase: BCM40_04265, BCM40_04580, BCM40_12115.
  Succinate <=> Succinyl-CoA. ATP + Succinate + CoA <=> ADP + Orthophosphate + Succinyl-CoA (R00405, EC 6.2.1.5). Catalysed by succinyl-CoA synthetase alpha subunit: BCM40_05705; succinyl-CoA synthetase beta subunit: BCM40_05700.
  Succinate <=> Fumarate. Quinone + Succinate <=> Hydroquinone + Fumarate (R02164, EC 1.3.5.1). Catalysed by succinate dehydrogenase flavoprotein subunit: BCM40_09675; succinate dehydrogenase iron-sulfur subunit: BCM40_09670; succinate dehydrogenase cytochrome b subunit: BCM40_09680.
  Succinate <=> Succinyl-CoA. Succinyl-CoA + Acetate <=> Acetyl-CoA + Succinate (R10343, EC 2.8.3.18). Catalysed by succinyl-CoA:acetate CoA-transferase: BCM40_01560.
  L-Threonine <=> 2-Oxobutanoate. L-Threonine <=> 2-Oxobutanoate + Ammonia (R00996, EC 4.3.1.19). Catalysed by threonine dehydratase: BCM40_08490, eutB, BCM40_14365.
  Penicillin <=> 6-Aminopenicillanate. Penicillin + H2O <=> Carboxylate + 6-Aminopenicillanate (R02170, EC 3.5.1.11). Catalysed by penicillin G amidase: BCM40_13790.
  Fe-coproporphyrin III <=> Coproporphyrin III. Fe-coproporphyrin III + 2 H+ <=> Coproporphyrin III + Fe2+ (R11329, EC 4.99.1.9). Catalysed by protoporphyrin/coproporphyrin ferrochelatase: BCM40_11190.
  Aminofructose 6-phosphate <=> Iminoerythrose 4-phosphate. Aminofructose 6-phosphate + D-Ribose 5-phosphate <=> Iminoerythrose 4-phosphate + Sedoheptulose 7-phosphate (R06590, EC 2.2.1.1). Catalysed by transketolase: BCM40_06050.
  4,4'-Diaponeurosporene <=> 4,4'-Diaponeurosporenic acid. 4,4'-Diaponeurosporene + 3 Reduced acceptor + 3 Oxygen <=> 4,4'-Diaponeurosporenic acid + 3 Acceptor + 4 H2O (R07654). Catalysed by diapolycopene oxygenase: BCM40_01765, BCM40_12610.
  4,4'-Diaponeurosporene <=> 4,4'-Diapolycopene. 4,4'-Diaponeurosporene + FAD <=> 4,4'-Diapolycopene + FADH2 (R09746, EC 1.3.8.2). Catalysed by 4,4'-diapophytoene desaturase: BCM40_01745.
  4,4'-Diapolycopene <=> 4,4'-Diapolycopenedial. 4,4'-Diapolycopene + 4 Reduced acceptor + 4 Oxygen <=> 4,4'-Diapolycopenedial + 4 Acceptor + 6 H2O (R09671, EC 1.14.99.44). Catalysed by diapolycopene oxygenase: BCM40_01765, BCM40_12610.
  AMP <=> ADP. ATP + AMP <=> 2 ADP (R00127, EC 2.7.4.3). Catalysed by adenylate kinase: BCM40_15365.
  IMP <=> 1-(5'-Phosphoribosyl)-5-formamido-4-imidazolecarboxamide. IMP + H2O <=> 1-(5'-Phosphoribosyl)-5-formamido-4-imidazolecarboxamide (R01127, EC 3.5.4.10). Catalysed by phosphoribosylaminoimidazolecarboxamide formyltransferase / IMP cyclohydrolase: BCM40_11925.
  IMP <=> Xanthosine 5'-phosphate. IMP + NAD+ + H2O <=> Xanthosine 5'-phosphate + NADH + H+ (R01130, EC 1.1.1.205). Catalysed by IMP dehydrogenase: BCM40_00055, BCM40_16085.
  Xanthosine 5'-phosphate <=> Xanthine. Xanthosine 5'-phosphate + Diphosphate <=> Xanthine + 5-Phospho-alpha-D-ribose 1-diphosphate (R02142, EC 2.4.2.8). Catalysed by hypoxanthine phosphoribosyltransferase: BCM40_15800.
  Xanthosine <=> Xanthine. Xanthosine + Orthophosphate <=> Xanthine + alpha-D-Ribose 1-phosphate (R02297, EC 2.4.2.1). Catalysed by purine-nucleoside phosphorylase: BCM40_07155.
  L-Asparagine <=> L-Aspartate. L-Asparagine + H2O <=> L-Aspartate + Ammonia (R00485, EC 3.5.1.1). Catalysed by L-asparaginase: BCM40_06225.
  Sulfate <=> Adenylyl sulfate. ATP + Sulfate <=> Diphosphate + Adenylyl sulfate (R00529, EC 2.7.7.4). Catalysed by sulfate adenylyltransferase: BCM40_13305.
  Ethanol <=> Acetaldehyde. Ethanol + NAD+ <=> Acetaldehyde + NADH + H+ (R00754, EC 1.1.1.1). Catalysed by S-(hydroxymethyl)glutathione dehydrogenase / alcohol dehydrogenase: BCM40_02690, BCM40_06860.
  5-Phosphoribosylamine <=> 5-Phospho-alpha-D-ribose 1-diphosphate. 5-Phosphoribosylamine + Diphosphate + L-Glutamate <=> L-Glutamine + 5-Phospho-alpha-D-ribose 1-diphosphate + H2O (R01072, EC 2.4.2.14). Catalysed by amidophosphoribosyltransferase: BCM40_11940.
  L-Leucine <=> 4-Methyl-2-oxopentanoate. L-Leucine + H2O + NAD+ <=> 4-Methyl-2-oxopentanoate + Ammonia + NADH + H+ (R01088, EC 1.4.1.9). Catalysed by leucine dehydrogenase: BCM40_08715.
  L-Leucine <=> 4-Methyl-2-oxopentanoate. L-Leucine + 2-Oxoglutarate <=> 4-Methyl-2-oxopentanoate + L-Glutamate (R01090, EC 2.6.1.42). Catalysed by branched-chain amino acid aminotransferase: BCM40_00465, BCM40_15520.
  Butanoyl-CoA <=> Crotonoyl-CoA. Butanoyl-CoA + FAD <=> FADH2 + Crotonoyl-CoA (R01175, EC 1.3.8.1, 1.3.8.7). Catalysed by butyryl-CoA dehydrogenase: BCM40_03075; acyl-CoA dehydrogenase: BCM40_02245, BCM40_13865.
  beta-D-Glucose <=> beta-D-Glucose 6-phosphate. ATP + beta-D-Glucose <=> ADP + beta-D-Glucose 6-phosphate (R01600, EC 2.7.1.2). Catalysed by glucokinase: BCM40_13075.
  Apo-[acyl-carrier protein] <=> Acyl-carrier protein. CoA + Apo-[acyl-carrier protein] <=> Adenosine 3',5'-bisphosphate + Acyl-carrier protein (R01625, EC 2.7.8.7). Catalysed by holo-[acyl-carrier protein] synthase: BCM40_13555.
  alpha-D-Glucose <=> alpha-D-Glucose 6-phosphate. ATP + alpha-D-Glucose <=> ADP + alpha-D-Glucose 6-phosphate (R01786, EC 2.7.1.2). Catalysed by glucokinase: BCM40_13075.
  Prunasin <=> Mandelonitrile. Prunasin + H2O <=> Mandelonitrile + D-Glucose (R02558, EC 3.2.1.21). Catalysed by beta-glucosidase: BCM40_00325.
  N6-Acetyl-LL-2,6-diaminoheptanedioate <=> LL-2,6-Diaminoheptanedioate. N6-Acetyl-LL-2,6-diaminoheptanedioate + H2O <=> Acetate + LL-2,6-Diaminoheptanedioate (R02733, EC 3.5.1.47). Catalysed by N-acetyldiaminopimelate deacetylase: BCM40_05010.
  Prunasin <=> Amygdalin. Prunasin + D-Glucose <=> Amygdalin + H2O (R02985, EC 3.2.1.21). Catalysed by beta-glucosidase: BCM40_00325.
  (S)-3-Hydroxybutanoyl-CoA <=> Crotonoyl-CoA. (S)-3-Hydroxybutanoyl-CoA <=> Crotonoyl-CoA + H2O (R03026, EC 4.2.1.150). Catalysed by short-chain-enoyl-CoA hydratase: BCM40_02280, BCM40_11140.
  (S)-2-Methylbutanoyl-CoA <=> 2-Methylbut-2-enoyl-CoA. (S)-2-Methylbutanoyl-CoA + Acceptor <=> 2-Methylbut-2-enoyl-CoA + Reduced acceptor (R03172, EC 1.3.8.1, 1.3.8.7). Catalysed by butyryl-CoA dehydrogenase: BCM40_03075; acyl-CoA dehydrogenase: BCM40_02245, BCM40_13865.
  Links (S)-2-Methylbutanoyl-CoA and CoA. (S)-2-Methylbutanoyl-CoA + Enzyme N6-(dihydrolipoyl)lysine <=> CoA + [Dihydrolipoyllysine-residue (2-methylpropanoyl)transferase] S-(2-methylbutanoyl)dihydrolipoyllysine (R03174, EC 2.3.1.168). Catalysed by 2-oxoisovalerate dehydrogenase E2 component (dihydrolipoyl transacylase): BCM40_08690.
  5-Phosphoribosylamine <=> 5'-Phosphoribosylglycinamide. ATP + 5-Phosphoribosylamine + Glycine <=> ADP + Orthophosphate + 5'-Phosphoribosylglycinamide (R04144, EC 6.3.4.13). Catalysed by phosphoribosylamine---glycine ligase: BCM40_11920.
  5'-Phosphoribosylglycinamide <=> 5'-Phosphoribosyl-N-formylglycinamide. 10-Formyltetrahydrofolate + 5'-Phosphoribosylglycinamide <=> Tetrahydrofolate + 5'-Phosphoribosyl-N-formylglycinamide (R04325, EC 2.1.2.2). Catalysed by phosphoribosylglycinamide formyltransferase 1: BCM40_11930.
  5'-Phosphoribosyl-N-formylglycinamide <=> 2-(Formamido)-N1-(5'-phosphoribosyl)acetamidine. ATP + 5'-Phosphoribosyl-N-formylglycinamide + L-Glutamine + H2O <=> ADP + Orthophosphate + 2-(Formamido)-N1-(5'-phosphoribosyl)acetamidine + L-Glutamate (R04463, EC 6.3.5.3). Catalysed by phosphoribosylformylglycinamidine synthase subunit PurS: BCM40_11955; phosphoribosylformylglycinamidine synthase subunit PurQ / glutaminase: BCM40_11950; phosphoribosylformylglycinamidine synthase subunit PurL: BCM40_11945.
  2-(Formamido)-N1-(5'-phosphoribosyl)acetamidine <=> Aminoimidazole ribotide. ATP + 2-(Formamido)-N1-(5'-phosphoribosyl)acetamidine <=> ADP + Orthophosphate + Aminoimidazole ribotide (R04208, EC 6.3.3.1). Catalysed by phosphoribosylformylglycinamidine cyclo-ligase: BCM40_11935.
  Aminoimidazole ribotide <=> 5-Carboxyamino-1-(5-phospho-D-ribosyl)imidazole. ATP + Aminoimidazole ribotide + HCO3- <=> ADP + Orthophosphate + 5-Carboxyamino-1-(5-phospho-D-ribosyl)imidazole (R07404, EC 6.3.4.18). Catalysed by 5-(carboxyamino)imidazole ribonucleotide synthase: BCM40_11970.
  5-Carboxyamino-1-(5-phospho-D-ribosyl)imidazole <=> 1-(5-Phospho-D-ribosyl)-5-amino-4-imidazolecarboxylate (R07405, EC 5.4.99.18). Catalysed by 5-(carboxyamino)imidazole ribonucleotide mutase: BCM40_11975.
  1-(5-Phospho-D-ribosyl)-5-amino-4-imidazolecarboxylate <=> 1-(5'-Phosphoribosyl)-5-amino-4-(N-succinocarboxamide)-imidazole. ATP + 1-(5-Phospho-D-ribosyl)-5-amino-4-imidazolecarboxylate + L-Aspartate <=> ADP + Orthophosphate + 1-(5'-Phosphoribosyl)-5-amino-4-(N-succinocarboxamide)-imidazole (R04591, EC 6.3.2.6). Catalysed by phosphoribosylaminoimidazole-succinocarboxamide synthase: BCM40_11960.
  1-(5'-Phosphoribosyl)-5-amino-4-(N-succinocarboxamide)-imidazole <=> 1-(5'-Phosphoribosyl)-5-amino-4-imidazolecarboxamide. 1-(5'-Phosphoribosyl)-5-amino-4-(N-succinocarboxamide)-imidazole <=> Fumarate + 1-(5'-Phosphoribosyl)-5-amino-4-imidazolecarboxamide (R04559, EC 4.3.2.2). Catalysed by adenylosuccinate lyase: BCM40_11965.
  1-(5'-Phosphoribosyl)-5-amino-4-imidazolecarboxamide <=> 1-(5'-Phosphoribosyl)-5-formamido-4-imidazolecarboxamide. 10-Formyltetrahydrofolate + 1-(5'-Phosphoribosyl)-5-amino-4-imidazolecarboxamide <=> Tetrahydrofolate + 1-(5'-Phosphoribosyl)-5-formamido-4-imidazolecarboxamide (R04560, EC 2.1.2.3). Catalysed by phosphoribosylaminoimidazolecarboxamide formyltransferase / IMP cyclohydrolase: BCM40_11925.
  N6-Acetyl-LL-2,6-diaminoheptanedioate <=> N-Acetyl-L-2-amino-6-oxopimelate. N6-Acetyl-LL-2,6-diaminoheptanedioate + 2-Oxoglutarate <=> N-Acetyl-L-2-amino-6-oxopimelate + L-Glutamate (R04467, EC 2.6.1.-). Catalysed by aminotransferase: BCM40_04350.
  2-Octaprenyl-6-methoxy-1,4-benzoquinone <=> 2-Octaprenyl-3-methyl-6-methoxy-1,4-benzoquinone. 2-Octaprenyl-6-methoxy-1,4-benzoquinone + S-Adenosyl-L-methionine <=> 2-Octaprenyl-3-methyl-6-methoxy-1,4-benzoquinone + S-Adenosyl-L-homocysteine (R04990). Catalysed by demethylmenaquinone methyltransferase / 2-methoxy-6-polyprenyl-1,4-benzoquinol methylase: BCM40_06295.
  Links Sinigrin and Sinigrin-6-phosphate. Sinigrin + Protein N(pi)-phospho-L-histidine <=> Sinigrin-6-phosphate + Protein histidine (R13791, EC 2.7.1.-). Catalysed by beta-glucoside PTS system EIICBA component: BCM40_01260, BCM40_12825.
  UDP-glucose <=> D-Glucose 1-phosphate. UTP + D-Glucose 1-phosphate <=> Diphosphate + UDP-glucose (R00289, EC 2.7.7.9). Catalysed by UTP--glucose-1-phosphate uridylyltransferase: BCM40_03585, BCM40_03860, BCM40_03980.
  D-Fructose <=> D-Fructose 6-phosphate. ATP + D-Fructose <=> ADP + D-Fructose 6-phosphate (R00760, EC 2.7.1.4). Catalysed by fructokinase: BCM40_00940, BCM40_01940, BCM40_12815.
  Sucrose <=> D-Fructose. Sucrose + H2O <=> D-Fructose + D-Glucose (R00801, EC 3.2.1.20, 3.2.1.26). Catalysed by alpha-glucosidase: BCM40_12140, BCM40_12430, BCM40_13050; beta-fructofuranosidase: BCM40_12820.
  Links UDP-glucose and UDP-6-sulfoquinovose. UDP-glucose + Sulfite <=> UDP-6-sulfoquinovose + H2O (R05775, EC 3.13.1.1). Catalysed by UDP-sulfoquinovose synthase: BCM40_12280.
  (S)-3-Methyl-2-oxopentanoic acid + Enzyme N6-(lipoyl)lysine <=> [Dihydrolipoyllysine-residue (2-methylpropanoyl)transferase] S-(2-methylbutanoyl)dihydrolipoyllysine + CO2 (R04225, EC 1.2.4.4). Catalysed by 2-oxoisovalerate dehydrogenase E1 component subunit alpha: BCM40_08700; 2-oxoisovalerate dehydrogenase E1 component subunit beta: BCM40_08695.
  Enzyme N6-(dihydrolipoyl)lysine + NAD+ <=> Enzyme N6-(lipoyl)lysine + NADH + H+ (R07618, EC 1.8.1.4). Catalysed by dihydrolipoyl dehydrogenase: BCM40_05110, BCM40_08705.
  Sinigrin-6-phosphate + H2O <=> Allyl isothiocyanate + Sulfate + D-Glucose 6-phosphate (R13792, EC 3.2.1.86). Catalysed by 6-phospho-beta-glucosidase: BCM40_01265.

[Other genes on the map]
  BCM40_02230: nitric oxide synthase [K00491; EC 1.14.14.47]
  BCM40_05615: phosphate acyltransferase [K03621; EC 2.3.1.274]

[Modules complete in this genome]
  Valine/isoleucine biosynthesis, pyruvate => valine / 2-oxobutanoate => isoleucine (M00019)
  Cysteine biosynthesis, serine => cysteine (M00021)
  Shikimate pathway, phosphoenolpyruvate + erythrose-4P => chorismate (M00022)
  C10-C20 isoprenoid biosynthesis, bacteria (M00364)
  Histidine biosynthesis, PRPP => histidine (M00026)
  Glyoxylate cycle (M00012)
  Menaquinone biosynthesis, chorismate (+ polyprenyl-PP) => menaquinol (M00116)
  Pantothenate biosynthesis, valine/L-aspartate => pantothenate (M00119)
  Threonine biosynthesis, aspartate => homoserine => threonine (M00018)
  C5 isoprenoid biosynthesis, non-mevalonate pathway (M00096)
  Leucine biosynthesis, 2-oxoisovalerate => 2-oxoisocaproate (M00432)
  Siroheme biosynthesis, glutamyl-tRNA => siroheme (M00846)

[Related pathways]
  Glycolysis / Gluconeogenesis; Citrate cycle (TCA cycle); Pentose phosphate pathway; Ascorbate and aldarate metabolism; Mycolic acid biosynthesis; Steroid biosynthesis; Ubiquinone and other terpenoid-quinone biosynthesis; Arginine biosynthesis; Purine metabolism; Alanine, aspartate and glutamate metabolism; Glycine, serine and threonine metabolism; Monobactam biosynthesis; Cysteine and methionine metabolism; Valine, leucine and isoleucine degradation; Valine, leucine and isoleucine biosynthesis; Lysine biosynthesis; Carbapenem biosynthesis; Histidine metabolism; Tryptophan metabolism; Phenylalanine, tyrosine and tryptophan biosynthesis; Novobiocin biosynthesis; Phenazine biosynthesis; Cyanoamino acid metabolism; Starch and sucrose metabolism; Streptomycin biosynthesis; Polyketide sugar unit biosynthesis; Acarbose and validamycin biosynthesis; Glycerophospholipid metabolism; alpha-Linolenic acid metabolism; Glyoxylate and dicarboxylate metabolism; Butanoate metabolism; Riboflavin metabolism; Pantothenate and CoA biosynthesis; Porphyrin metabolism; Terpenoid backbone biosynthesis; Carotenoid biosynthesis; Sesquiterpenoid and triterpenoid biosynthesis; Biosynthesis of various plant secondary metabolites
